One subsystem of Model Exported from COBRA Toolbox (emilpaulitz/PCM), a genome-scale metabolic model of an organism or community that the file does not name: 3 reactions and 7 genes.

1. L-glutamate:ferredoxin oxidoreductase (transaminating), EC 1.4.7.1
   alpha-Ketoglutarate, 2-Oxoglutarate + Glutamine + 2 H+, proton + 2 Reduced ferredoxin => 2 Glutamate + 2 Oxidized ferredoxin  (chloroplast)
   Genes: lcl_JACBKZ010000001.1_prot_KAF5960068.1_1152 or lcl_JACBKZ010000006.1_prot_KAF5947539.1_383

2. Gln synthetase, EC 6.3.1.2
   Adenosine 5-triphosphate + Ammonia + Glutamate => Adenosine 5-diphosphate + Orthophosphate + Glutamine + H+, proton  (chloroplast)
   Genes: HYC85_012872 or lcl_JACBKZ010000001.1_prot_KAF5960393.1_1477 or lcl_JACBKZ010000002.1_prot_KAF5957978.1_1770 or lcl_JACBKZ010000005.1_prot_KAF5950879.1_1643 or lcl_JACBKZ010000014.1_prot_KAF5934261.1_2768

3. L-glutamate:NAD+ oxidoreductase (transaminating), EC 1.4.1.14
   NADH + alpha-Ketoglutarate, 2-Oxoglutarate + Glutamine + H+, proton => NAD+ + 2 Glutamate  (chloroplast)
   Genes: lcl_JACBKZ010000001.1_prot_KAF5960068.1_1152 or lcl_JACBKZ010000006.1_prot_KAF5947539.1_383

Genes: lcl_JACBKZ010000001.1_prot_KAF5960068.1_1152, lcl_JACBKZ010000006.1_prot_KAF5947539.1_383, HYC85_012872, lcl_JACBKZ010000001.1_prot_KAF5960393.1_1477, lcl_JACBKZ010000002.1_prot_KAF5957978.1_1770, lcl_JACBKZ010000005.1_prot_KAF5950879.1_1643, lcl_JACBKZ010000014.1_prot_KAF5934261.1_2768

Subsystem: MetaCyc:Inorganic Nitrogen Assimilation